One subsystem of Reduced_model_CF_ZeLa_P4_Bio146 (LewisLabUCSD/iCHO3K), a genome-scale metabolic model of an organism or community that the file does not name: 4 reactions and 5 genes.

- o2 + 2 3-sulfino-l-alanine → 2 l-cysteate in the cytosol. cysteinesulfinic acid oxidase, no gene assigned.
- H+ + 3-sulfino-l-alanine ⇌ co2 + hypotaurine; 2-aminoethanesulfinic acid in the cytosol. 3-Sulfino-L-alanine carboxy-lyase, reversible, encoded by Gadl1 or Gad1 or Gad2.
- o2 + cysteamine → H+ + hypotaurine; 2-aminoethanesulfinic acid in the cytosol. Cysteamine dioxygenase (EC 1.13.11.19), encoded by LOC113833430.
- 2 sodium [cytosol] + chloride [cytosol] + taurine c2h7no3s [cytosol] ⇌ 2 sodium [peroxisome] + chloride [peroxisome] + taurine c2h7no3s [peroxisome]. taurine transport (sodium symport) (cytosol to peroxisome), encoded by Slc6a6.

Subsystem: TAURINE AND HYPOTAURINE METABOLISM